PWY-8427 in an organism or community that the file does not name
Subsystem of L_lactis_NZ9000 (DriesClose/Validation-PaRMMoSaHN), a genome-scale metabolic model of an organism or community that the file does not name. It holds 13 reactions and 3 genes.

1. (3R)-3-Hydroxybutanoyl-[acyl-carrier-protein] hydro-lyase (rxn05329_c0), EC 4.2.1.59, 4.2.1.58, 4.2.1.60, 4.2.1.61
   (R)-3-Hydroxybutanoyl-[acyl-carrier protein] → H2O + But-2-enoyl-[acyl-carrier protein]  (cytosol)
   Genes: KDHFCO_02870 or KDHFCO_09235

2. 3-hydroxyacyl-[acyl-carrier-protein] dehydratase (n-C4:0) (rxn07981_c0), EC 4.2.1.59, 4.2.1.58, 4.2.1.60, 4.2.1.61
   (R)-3-Hydroxyacyl-[acyl-carrier protein] ⇌ H2O + But-2-enoyl-[acyl-carrier protein]  (cytosol)
   Genes: KDHFCO_02870 or KDHFCO_09235

3. (3R)-3-Hydroxybutanoyl-[acyl-carrier-protein] hydro-lyase (rxn05330_c0), EC 4.2.1.59, 4.2.1.58, 4.2.1.60, 4.2.1.61
   D-3-Hydroxyhexanoyl-[acp] ⇌ H2O + (2E)-Hexenoyl-[acp]  (cytosol)
   Genes: KDHFCO_02870 or KDHFCO_09235 or KDHFCO_09475

4. (3R)-3-Hydroxypalmitoyl-[acyl-carrier-protein] hydro-lyase (rxn05332_c0), EC 4.2.1.59, 4.2.1.58, 4.2.1.60, 4.2.1.61
   R-3-hydroxypalmitoyl-acyl-carrierprotein- ⇌ H2O + (2E)-Hexadecenoyl-[acp]  (cytosol)
   Genes: KDHFCO_02870 or KDHFCO_09235 or KDHFCO_09475

5. (3R)-3-Hydroxybutanoyl-[acyl-carrier-protein] hydro-lyase (rxn05333_c0), EC 4.2.1.59, 4.2.1.58, 4.2.1.60, 4.2.1.61
   (R)-3-Hydroxydecanoyl-[acyl-carrier protein] ⇌ H2O + (2E)-Decenoyl-[acp]  (cytosol)
   Genes: KDHFCO_02870 or KDHFCO_09235 or KDHFCO_09475

6. (3R)-3-Hydroxybutanoyl-[acyl-carrier-protein] hydro-lyase (rxn05334_c0), EC 4.2.1.59, 4.2.1.58, 4.2.1.60, 4.2.1.61
   (R)-3-Hydroxyoctanoyl-[acyl-carrier protein] → H2O + (2E)-Octenoyl-[acp]  (cytosol)
   Genes: KDHFCO_02870 or KDHFCO_09235 or KDHFCO_09475

7. (3R)-3-Hydroxypalmitoyl-[acyl-carrier-protein] hydro-lyase (rxn05335_c0), EC 4.2.1.59, 4.2.1.58, 4.2.1.60, 4.2.1.61
   HMA ⇌ H2O + (2E)-Tetradecenoyl-[acp]  (cytosol)
   Genes: KDHFCO_02870 or KDHFCO_09235 or KDHFCO_09475

8. (3R)-3-Hydroxypalmitoyl-[acyl-carrier protein] hydro-lyase (rxn06698_c0), EC 4.2.1.59, 4.2.1.58, 4.2.1.60, 4.2.1.61
   R-3-hydroxypalmitoyl-acyl-carrierprotein- ⇌ H2O + 2-Hexadecenoyl-[acyl-carrier protein]  (cytosol)
   Genes: KDHFCO_02870 or KDHFCO_09235

9. 3-hydroxyacyl-[acyl-carrier-protein] dehydratase (n-C12:1) (rxn07976_c0), EC 4.2.1.59, 4.2.1.58, 4.2.1.60, 4.2.1.61
   (R)-3-hydroxy-cis-dodec-5-enoyl-[acyl-carrier protein] → H2O + trans-3-cis-5-dodecenoyl-[acyl-carrier protein]  (cytosol)
   Genes: KDHFCO_02870 or KDHFCO_09235

10. 3-hydroxyacyl-[acyl-carrier-protein] dehydratase (n-C14:1) (rxn07977_c0), EC 4.2.1.59, 4.2.1.58, 4.2.1.60, 4.2.1.61
   (R)-3-hydroxy-cis-myristol-7-eoyl-[acyl-carrier protein] → H2O + trans-3-cis-7-myristoleoyl-[acyl-carrier protein]  (cytosol)
   Genes: KDHFCO_02870 or KDHFCO_09235

11. 3-hydroxyacyl-[acyl-carrier-protein] dehydratase (n-C16:1) (rxn07978_c0), EC 4.2.1.59, 4.2.1.58, 4.2.1.60, 4.2.1.61
   (R)-3-hydroxy-cis-palm-9-eoyl-[acyl-carrier protein] → H2O + trans-3-cis-9-palmitoleoyl-[acyl-carrier protein]  (cytosol)
   Genes: KDHFCO_02870 or KDHFCO_09235

12. 3-hydroxyacyl-[acyl-carrier-protein] dehydratase (n-C18:0) (rxn07979_c0), EC 4.2.1.59, 4.2.1.58, 4.2.1.60, 4.2.1.61
   R-3-Hydroxyoctadecanoyl-acyl-carrierprotein- → H2O + trans-octadec-2-enoyl-[acyl-carrier protein]  (cytosol)
   Genes: KDHFCO_02870 or KDHFCO_09235

13. 3-hydroxyacyl-[acyl-carrier-protein] dehydratase (n-C18:1) (rxn07980_c0), EC 4.2.1.59, 4.2.1.58, 4.2.1.60, 4.2.1.61
   (R)-3-hydroxy-cis-vacc-11-enoyl-[acyl-carrier protein] → H2O + trans-3-cis-11-vacceoyl-[acyl-carrier protein]  (cytosol)
   Genes: KDHFCO_02870 or KDHFCO_09235